165179.0 (lanl/friendlyNets): glycine biosynthesis II
Organism: Segatella copri
3 reactions.
The model file names no subsystems; reactions are grouped by the subsystem or pathway that their identifiers have in BiGG, VMH, KEGG or MetaCyc, so a group may be only a fragment of its pathway.

1. RXN-8629 (rxn25042_c0), EC 1.8.1.4
   DIHYDROLIPOYL-GCVH + NAD => PROTEIN-LIPOYLLYSINE + NADH + H+  (cytosol)

2. glycine:H-protein-lipoyllysine oxidoreductase (decarboxylating, acceptor-amino-methylating) (rxn19764_c0), EC 1.4.4.2
   Glycine + H+ + PROTEIN-LIPOYLLYSINE => CO2 + AMINOMETHYLDIHYDROLIPOYL-GCVH  (cytosol)

3. [protein]-8-S-aminomethyldihydrolipoyllysine:tetrahydrofolate aminomethyltransferase (ammonia-forming) (rxn19766_c0), EC 2.1.2.10
   AMINOMETHYLDIHYDROLIPOYL-GCVH + Tetrahydrofolate => NH3 + 5-10-Methylenetetrahydrofolate + DIHYDROLIPOYL-GCVH  (cytosol)